One subsystem of AGORA2 Salmonella enterica subsp enterica serovar Schwarzengrund str SL480, a genome-scale metabolic model of Salmonella enterica subsp enterica serovar Schwarzengrund str SL480, version 2.01: 13 reactions and 19 genes.

- N6-(1,2-Dicarboxyethyl)-AMP <-> AMP + Fumarate in the cytosol. adenylsuccinate lyase (EC 4.3.2.2), encoded by (WP_000423764.1 or SESB_RS19995) or (SESB_RS19995 or WP_000423764.1). Rhea 16856; KEGG R01083; MetaNetX MNXR95493.
- (S)-2-[5-Amino-1-(5-phospho-D-ribosyl)imidazole-4-carboxamido]succinate <-> 5-Amino-1-(5-Phospho-D-ribosyl)imidazole-4-carboxamide + Fumarate in the cytosol. adenylosuccinate lyase (EC 4.3.2.2), encoded by (WP_000423764.1 or SESB_RS19995) or (SESB_RS19995 or WP_000423764.1). MetaNetX MNXR95494.
- 10-Formyltetrahydrofolate + 5-Amino-1-(5-Phospho-D-ribosyl)imidazole-4-carboxamide <-> 5-Formamido-1-(5-phospho-D-ribosyl)imidazole-4-carboxamide + 5,6,7,8-Tetrahydrofolate in the cytosol. Phosphoribosylaminoimidazolecarboxamide Formyltransferase (EC 2.1.2.3), encoded by SESB_RS22035 and SESB_RS22035. Rhea 22195; KEGG R04560; MetaNetX MNXR95639.
- H2O + IMP <-> 5-Formamido-1-(5-phospho-D-ribosyl)imidazole-4-carboxamide in the cytosol. IMP Cyclohydrolase (EC 2.1.2.3, 3.5.4.10), encoded by SESB_RS22035 and SESB_RS22035. Rhea 18448; KEGG R01127; MetaNetX MNXR100783.
- L-glutamine + H2O + 5-Phospho-alpha-D-ribose 1-diphosphate -> L-glutamate + Diphosphate + 5-Phospho-beta-D-ribosylamine in the cytosol. Glutamine Phosphoribosyldiphosphate Amidotransferase (EC 2.4.2.14), encoded by (WP_000334205.1 or SESB_RS12265) or SESB_RS13985. Rhea 14908; KEGG R01072; MetaNetX MNXR100287.
- ATP + Glycine + 5-Phospho-beta-D-ribosylamine -> ADP + N1-(5-Phospho-D-ribosyl)glycinamide + H+ + phosphate in the cytosol. phosphoribosylglycinamide synthetase (EC 6.3.4.13), encoded by SESB_RS22030 or WP_000866786.1. MetaNetX MNXR69784.
- 10-Formyltetrahydrofolate + N1-(5-Phospho-D-ribosyl)glycinamide -> N2-Formyl-N1-(5-phospho-D-ribosyl)glycinamide + H+ + 5,6,7,8-Tetrahydrofolate in the cytosol. phosphoribosylglycinamide formyltransferase, irreversible (EC 2.1.2.2), encoded by (WP_001028588.1 or SESB_RS15820) or (WP_001028588.1 or SESB_RS15820). MetaNetX MNXR2551.
- ATP + N2-Formyl-N1-(5-phospho-D-ribosyl)glycinamide + L-glutamine + H2O -> ADP + 2-(Formamido)-N1-(5-phospho-D-ribosyl)acetamidine + L-glutamate + H+ + phosphate in the cytosol. Phosphoribosylformylglycinamidine Synthase (EC 6.3.5.3), encoded by SESB_RS16345 and SESB_RS16345 and unknown gene. MetaNetX MNXR103165.
- ATP + 2-(Formamido)-N1-(5-phospho-D-ribosyl)acetamidine -> ADP + 5-amino-1-(5-phospho-D-ribosyl)imidazole + 2 H+ + phosphate in the cytosol. phosphoribosylaminoimidazole synthase (EC 6.3.3.1), encoded by (SESB_RS15825 or WP_000130477.1) or (SESB_RS15825 or WP_000130477.1). MetaNetX MNXR103157.
- 5-amino-1-(5-phospho-D-ribosyl)imidazole + ATP + Bicarbonate -> 5-amino-1-(5-phospho-D-ribosyl)imidazole-4-carboxylate + ADP + H+ + phosphate in the cytosol. Phosphoribosylaminoimidazole carboxylase (EC 4.1.1.21), encoded by SESB_RS19550 and SESB_RS19555. MetaNetX MNXR79878.
- 5-amino-1-(5-phospho-D-ribosyl)imidazole-4-carboxylate + L-aspartate + ATP -> (S)-2-[5-Amino-1-(5-phospho-D-ribosyl)imidazole-4-carboxamido]succinate + ADP + H+ + phosphate in the cytosol. phosphoribosylaminoimidazolesuccinocarboxamide synthase (EC 6.3.2.6), encoded by SESB_RS15895 or (WP_000130477.1 or SESB_RS15825). MetaNetX MNXR103158.
- ATP + Formate + N1-(5-Phospho-D-ribosyl)glycinamide -> ADP + N2-Formyl-N1-(5-phospho-D-ribosyl)glycinamide + H+ + phosphate in the cytosol. GAR transformylase-T (EC 2.1.2.-), encoded by SESB_RS17220 or WP_000173436.1. MetaNetX MNXR2552.
- ATP + Inosine -> ADP + H+ + IMP in the cytosol. Insosine Kinase (EC 2.7.1.73), encoded by SESB_RS19435. Rhea 21143; KEGG R01131; MetaNetX MNXR100845.

Subsystem: Purine synthesis